One subsystem of creinhardtii_no_underscores (svooss/iSO1949_N_oceanica-GEM), a genome-scale metabolic model of Chlamydomonas reinhardtii: 13 reactions and 14 genes.

1. dimethylbenzimidazole-riboflavin conversion
   5,6-Dimethylbenzimidazole + Nicotinate D-ribonucleotide + Ammonium + H2O + 3 O2 <=> Riboflavin + 3 Formate + Phosphate + 5 H+  (cytosol)

2. ATP:riboflavin 5'-phosphotransferase
   ATP + Riboflavin => ADP + FMN + H+  (cytosol)
   Genes: Cre06.g311600.t1.2 or Cre01.g025250.t1.1

3. ATP:FMN adenylyltransferase, EC 2.7.7.2
   ATP + FMN + 2 H+ => Diphosphate + FAD  (cytosol)
   Genes: Cre13.g592500.t1.1 or Cre01.g026650.t1.2 or Cre13.g607600.t1.1

4. riboflavin-5-phosphate phosphohydrolase (acid optimum)
   FMN + H2O => Riboflavin + Phosphate  (cytosol)
   Genes: Cre16.g686500.t1.1

5. GTP 7,8-8,9-dihydrolase (diphosphate-forming)
   GTP + 3 H2O => Formate + 2,5-Diamino-6-hydroxy-4-(5'-phosphoribosylamino)-pyrimidine + Diphosphate + 2 H+  (chloroplast)
   Genes: Cre14.g620350.t1.2 or Cre09.g393900.t1.2 or Cre09.g393900.t2.1

6. 2,5-Diamino-6-hydroxy-4-(5-phosphoribosylamino)-pyrimidine 2-aminohydrolase
   2,5-Diamino-6-hydroxy-4-(5'-phosphoribosylamino)-pyrimidine + H2O => 5-Amino-6-(5'-phosphoribosylamino)uracil + Ammonium  (chloroplast)
   Genes: Cre12.g555951.t1.1

7. 5-amino-6-(5-phosphoribitylamino)uracil:NADP+ 1'-oxidoreductase
   5-Amino-6-(5'-phosphoribosylamino)uracil + NADPH + H+ => 5-Amino-6-(5'-phosphoribitylamino)uracil + NADP+  (chloroplast)
   Genes: Cre17.g728950.t1.1

8. 5-Amino-6-(1-D-ribitylamino)uracil synthase, EC 3.1.3.-, 3.1.3.104
   5-Amino-6-(5'-phosphoribitylamino)uracil + H2O => 4-(1-D-Ribitylamino)-5-aminouracil + Phosphate  (chloroplast)

9. 6,7-Dimethyl-8-(1-D-ribityl)lumazine:6,7-dimethyl-8-(1-D-ribityl) lumazine 2,3-butanediyltransferase, EC 2.5.1.78, 2.5.1.9
   4-(1-D-Ribitylamino)-5-aminouracil + 3,4-dihydroxy-2-butanone 4-phosphate => 6,7-Dimethyl-8-(1-D-ribityl)lumazine + 2 H2O + Phosphate + H+  (chloroplast)
   Genes: Cre02.g088850.t1.2

10. riboflavin synthase, EC 2.5.1.9
   2 6,7-Dimethyl-8-(1-D-ribityl)lumazine + H+ => Riboflavin + 4-(1-D-Ribitylamino)-5-aminouracil  (chloroplast)
   Genes: Cre06.g296600.t1.2

11. nicotinate-nucleotide---dimethylbenzimidazole phosphoribosyltransferase
   Nicotinate D-ribonucleotide + 5,6-Dimethylbenzimidazole => Nicotinate + N1-(5-Phospho-alpha-D-ribosyl)-5,6-dimethylbenzimidazole + H+  (cytosol)
   Genes: Cre12.g555500.t1.2

12. alpha-ribazole synthase
   N1-(5-Phospho-alpha-D-ribosyl)-5,6-dimethylbenzimidazole + H2O => N1-(alpha-D-ribosyl)-5,6-dimethylbenzimidazole + Phosphate  (cytosol)

13. D-ribulose 5-phosphate formate-lyase
   alpha-D-Ribose 5-phosphate => 3,4-dihydroxy-2-butanone 4-phosphate + Formate + H+  (chloroplast)
   Genes: Cre14.g620350.t1.2

Subsystem: Riboflavin metabolism